AGORA2 Helicobacter pylori CCHI 33: genome-scale metabolic model of Helicobacter pylori CCHI 33 (version 2.01)
AGORA2 reconstructs the metabolism of human-associated microbes: drafts from KBase/ModelSEED refined with the DEMETER pipeline (Heinken et al. 2023, PMID 36658342).

The model has 1294 reactions, 1349 metabolites and 615 genes. Metabolites by compartment: cytoplasm 1123, extracellular 113, periplasm 113.
Reactions are grouped by the subsystem they have in other AGORA2 strains.

Subsystems (reactions, genes):
- Transport, periplasmatic: 217, 0
- Glycerophospholipid metabolism: 148, 33
- Exchange/demand reaction: 128, 104
- Fatty acid synthesis: 99, 6
- Nucleotide interconversion: 52, 27
- Cell wall biosynthesis: 35, 25
- Lipopolysaccharide biosynthesis: 31, 20
- Folate metabolism: 25, 21
- Arginine and proline metabolism: 24, 31
- Xenobiotics metabolism: 23, 12
- Glycolysis/gluconeogenesis: 20, 19
- Pentose phosphate pathway: 20, 18
- Ubiquinone and other terpenoid-quinone biosynthesis: 19, 8
- Peptide metabolism: 18, 3
- Citric acid cycle: 15, 18
- Glycine, serine, alanine, and threonine metabolism: 15, 16
- NAD metabolism: 15, 12
- Terpenoid backbone biosynthesis: 14, 9
- Valine, leucine, and isoleucine metabolism: 13, 7
- Lysine metabolism: 12, 16
- Vitamin B6 metabolism: 12, 13
- Tryptophan metabolism: 12, 19
- Flavonoid, isoflavonoid, and polyphenol metabolism: 12, 8
- CoA synthesis: 11, 10
- Purine synthesis: 11, 7
- Miscellaneous: 11, 19
- Vitamin B2 metabolism: 11, 10
- Methionine and cysteine metabolism: 11, 12
- Purine catabolism: 10, 8
- Vitamin B12 metabolism: 10, 1
- Alanine and aspartate metabolism: 10, 10
- Phenylalanine metabolism: 10, 12
- Fatty acid oxidation: 9, 7
- Pyruvate metabolism: 9, 17
- Pyrimidine synthesis: 9, 11
- Fructose and mannose metabolism: 9, 13
- Glutathione metabolism: 8, 6
- Aminosugar metabolism: 8, 10
- Biotin metabolism: 8, 7
- Heme synthesis: 8, 8
- Pyrimidine catabolism: 7, 5
- Propanoate metabolism: 7, 10
- Glutamate metabolism: 7, 8
- Thiamine metabolism: 7, 13
- Tyrosine metabolism: 6, 8
- Pentose and glucuronate interconversions: 6, 7
- Respiration: 6, 6
- Sulfur metabolism: 5, 7
- Urea cycle: 5, 8
- Nucleotide sugar metabolism: 4, 3
- Phenylpropanoid biosynthesis: 4, 2
- Drug metabolism: 4, 2
- Galactose metabolism: 4, 6
- Cholesterol metabolism: 4, 3
- O-glycan degradation: 4, 1
- Vitamin A metabolism: 4, 5
- Zeatin biosynthesis: 3, 3
- Beta-alanine metabolism: 3, 4
- N-glycan degradation: 3, 3
- Tetrahydrobiopterin metabolism: 3, 2
- Inositol phosphate metabolism: 3, 4
- ROS detoxification: 3, 7
- Chlorocyclohexane and chlorobenzene degradation: 2, 1
- Ascorbate and aldarate metabolism: 2, 3
- Aminobenzoate degradation: 2, 2
- Nucleotide salvage pathway: 2, 3
- Atrazine degradation: 2, 2
- Squalene and cholesterol synthesis: 2, 3
- Methane metabolism: 2, 1
- Bile acid metabolism: 2, 0
- tRNA Charging: 2, 3
- Glyoxylate and dicarboxylate metabolism: 2, 1
- Selenoamino acid metabolism: 2, 2
- Histidine metabolism: 2, 3
- Taurine and hypotaurine metabolism: 2, 4
- Histone phosphorylation: 2, 4
- Limonene and pinene degradation: 2, 2
- Others: 2, 2
- Unassigned: 2, 1
- Benzoate degradation: 1, 1
- Butanoate metabolism: 1, 1
- Carbon fixation pathways in prokaryotes: 1, 2
- Plant polysaccharide degradation: 1, 1
- Steroid metabolism: 1, 1
- Transport, extracellular: 1, 0
- C5-branched dibasic acid metabolism: 1, 2
- Geraniol degradation: 1, 2
- Sphingolipid metabolism: 1, 1
- Naphthalene degradation: 1, 1
- Cyanoamino acid metabolism: 1, 2
- Oxidative phosphorylation: 1, 2
- Isoquinoline alkaloid biosynthesis: 1, 1
- CoA catabolism: 1, 3
- Bile acid synthesis: 1, 2
- Reactions with no subsystem: 1, 0